Pathway: Alanine, aspartate and glutamate metabolism - Enterobacter cloacae GGT036
KEGG pathway eclg00250
Organism: Enterobacter cloacae GGT036 (Prokaryotes > Bacteria > Enterobacteria > Enterobacter)
Genes are placed on KEGG's reference pathway by orthology. The organism may not use every step.
Class: Metabolism > Amino acid metabolism

GABA (gamma-Aminobutyrate) shunt (module M00027, partly present)
1. L-Glutamate => 4-Aminobutanoate. Reaction R00261. No gene is listed for this step.
2. 4-Aminobutanoate <=> Succinate semialdehyde. 4-Aminobutanoate + 2-Oxoglutarate <=> Succinate semialdehyde + L-Glutamate (R01648, EC 2.6.1.19). Catalysed by 4-aminobutyrate aminotransferase: EC036_19360, EC036_41870.
3. Succinate semialdehyde => Succinate. Succinate semialdehyde + NAD+ + H2O <=> Succinate + NADH + H+ (R00713, EC 1.2.1.16, 1.2.1.24). Catalysed by succinate-semialdehyde dehydrogenase / glutarate-semialdehyde dehydrogenase: EC036_05780, EC036_40000; succinate-semialdehyde dehydrogenase: EC036_21530. Alternatively: Succinate semialdehyde + NADP+ + H2O <=> Succinate + NADPH + H+ (R00714, EC 1.2.1.16, 1.2.1.79). Catalysed by succinate-semialdehyde dehydrogenase / glutarate-semialdehyde dehydrogenase: EC036_05780, EC036_40000; succinate-semialdehyde dehydrogenase: EC036_21530.

Further reactions
  L-Glutamate <=> Ammonia + 2-Oxoglutarate. L-Glutamate + NADP+ + H2O <=> 2-Oxoglutarate + Ammonia + NADPH + H+ (R00248, EC 1.4.1.13, 1.4.1.4). Catalysed by glutamate dehydrogenase (NADP+): EC036_17270; glutamate synthase (NADPH) large chain: EC036_39810; glutamate synthase (NADPH) small chain: EC036_39820.
  L-Glutamine + 2-Oxoglutarate => L-Glutamate. 2 L-Glutamate + NADP+ <=> L-Glutamine + 2-Oxoglutarate + NADPH + H+ (R00114, EC 1.4.1.13). Catalysed by glutamate synthase (NADPH) large chain: EC036_39810; glutamate synthase (NADPH) small chain: EC036_39820.
  L-Glutamate => L-Glutamine. ATP + L-Glutamate + Ammonia <=> ADP + Orthophosphate + L-Glutamine (R00253, EC 6.3.1.2). Catalysed by glutamine synthetase: EC036_44130.
  L-Glutamine => Ammonia + L-Glutamate. L-Glutamine + H2O <=> L-Glutamate + Ammonia (R00256, EC 3.5.1.2, 6.3.5.5). Catalysed by glutaminase: EC036_21550; carbamoyl-phosphate synthase large subunit: EC036_06700; carbamoyl-phosphate synthase small subunit: EC036_06690.
  L-Glutamine => Carbamoyl phosphate. 2 ATP + L-Glutamine + HCO3- + H2O <=> 2 ADP + Orthophosphate + L-Glutamate + Carbamoyl phosphate (R00575, EC 6.3.5.5). Catalysed by carbamoyl-phosphate synthase large subunit: EC036_06700; carbamoyl-phosphate synthase small subunit: EC036_06690.
  2-Oxoglutaramate => 2-Oxoglutarate. 2-Oxoglutaramate + H2O <=> 2-Oxoglutarate + Ammonia (R00269, EC 3.5.1.3). Catalysed by omega-amidase: EC036_08520.
  L-Glutamine => D-Glucosamine 6-phosphate. L-Glutamine + D-Fructose 6-phosphate <=> L-Glutamate + D-Glucosamine 6-phosphate (R00768, EC 2.6.1.16). Catalysed by glutamine---fructose-6-phosphate transaminase (isomerizing): EC036_44540.
  L-Glutamine => 5-Phosphoribosylamine. 5-Phosphoribosylamine + Diphosphate + L-Glutamate <=> L-Glutamine + 5-Phospho-alpha-D-ribose 1-diphosphate + H2O (R01072, EC 2.4.2.14). Catalysed by amidophosphoribosyltransferase: EC036_31480.
  (S)-1-Pyrroline-5-carboxylate <=> L-Glutamate. (S)-1-Pyrroline-5-carboxylate + NAD+ + 2 H2O <=> L-Glutamate + NADH + H+ (R00707, EC 1.2.1.88). Catalysed by RHH-type transcriptional regulator, proline utilization regulon repressor / proline dehydrogenase / delta 1-pyrroline-5-carboxylate dehydrogenase: EC036_15770.
  (S)-1-Pyrroline-5-carboxylate <=> L-Glutamate. (S)-1-Pyrroline-5-carboxylate + NADP+ + 2 H2O <=> L-Glutamate + NADPH + H+ (R00708, EC 1.2.1.88). Catalysed by RHH-type transcriptional regulator, proline utilization regulon repressor / proline dehydrogenase / delta 1-pyrroline-5-carboxylate dehydrogenase: EC036_15770.
  L-Alanine <=> Pyruvate. L-Alanine + 2-Oxoglutarate <=> Pyruvate + L-Glutamate (R00258, EC 2.6.1.2). Catalysed by alanine-synthesizing transaminase: EC036_31210.
  2-Oxosuccinamate => Oxaloacetate. 2-Oxosuccinamate + H2O <=> Oxaloacetate + Ammonia (R00348, EC 3.5.1.3). Catalysed by omega-amidase: EC036_08520.
  L-Aspartate <=> Oxaloacetate. L-Aspartate + 2-Oxoglutarate <=> Oxaloacetate + L-Glutamate (R00355, EC 2.6.1.1). Catalysed by aspartate aminotransferase: EC036_14870.
  L-Aspartate => Oxaloacetate. L-Aspartate + H2O + Oxygen <=> Oxaloacetate + Ammonia + Hydrogen peroxide (R00357, EC 1.4.3.16). Catalysed by L-aspartate oxidase: EC036_33380.
  L-Aspartate => L-Asparagine. ATP + L-Aspartate + Ammonia <=> AMP + Diphosphate + L-Asparagine (R00483, EC 6.3.1.1). Catalysed by aspartate--ammonia ligase: EC036_44390.
  L-Asparagine => L-Aspartate. L-Asparagine + H2O <=> L-Aspartate + Ammonia (R00485, EC 3.5.1.1). Catalysed by L-asparaginase: EC036_17220; L-asparaginase / beta-aspartyl-peptidase: EC036_13670.
  L-Aspartate => Fumarate. L-Aspartate <=> Fumarate + Ammonia (R00490, EC 4.3.1.1). Catalysed by aspartate ammonia-lyase: EC036_03630.
  L-Aspartate => N6-(1,2-Dicarboxyethyl)-AMP. GTP + IMP + L-Aspartate <=> GDP + Orthophosphate + N6-(1,2-Dicarboxyethyl)-AMP (R01135, EC 6.3.4.4). Catalysed by adenylosuccinate synthase: EC036_04000.
  N6-(1,2-Dicarboxyethyl)-AMP => Fumarate. N6-(1,2-Dicarboxyethyl)-AMP <=> Fumarate + AMP (R01083, EC 4.3.2.2). Catalysed by adenylosuccinate lyase: EC036_16890.
  L-Aspartate => N-Carbamoyl-L-aspartate. Carbamoyl phosphate + L-Aspartate <=> Orthophosphate + N-Carbamoyl-L-aspartate (R01397, EC 2.1.3.2). Catalysed by aspartate carbamoyltransferase catalytic subunit: EC036_04900; aspartate carbamoyltransferase regulatory subunit: EC036_04890.
  L-Aspartate => N-(L-Arginino)succinate. ATP + L-Citrulline + L-Aspartate <=> AMP + Diphosphate + N-(L-Arginino)succinate (R01954, EC 6.3.4.5). Catalysed by argininosuccinate synthase: EC036_39320.
  N-(L-Arginino)succinate => Fumarate. N-(L-Arginino)succinate <=> Fumarate + L-Arginine (R01086, EC 4.3.2.1). Catalysed by argininosuccinate lyase: EC036_43310.

Other genes on the map
  EC036_12210: asparagine synthetase
